Biosynthesis of cofactors - Lactobacillus jensenii
KEGG pathway lje01240
Organism: Lactobacillus jensenii (Prokaryotes > Bacteria > Bacilli > Lactobacillus)
The steps and any description are KEGG's general ones. This genome's genes are matched to them by orthology.
Class: Pathway map

Pyrimidine ribonucleotide biosynthesis, UMP => UDP/UTP,CDP/CTP (module M00052, complete in this genome)
Step 1: UMP <=> UDP. ATP + UMP <=> ADP + UDP (R00158, EC 2.7.4.22). Catalysed by uridylate kinase: BUE77_03870.
Step 2: UDP <=> UTP. ATP + UDP <=> ADP + UTP (R00156, EC 2.7.4.6). Catalysed by nucleoside-diphosphate kinase: BUE77_07605.
Step 3: UTP => CTP. ATP + UTP + Ammonia <=> ADP + Orthophosphate + CTP (R00571, EC 6.3.4.2). Catalysed by CTP synthase: BUE77_01540. Alternatively: ATP + UTP + L-Glutamine + H2O <=> ADP + Orthophosphate + CTP + L-Glutamate (R00573, EC 6.3.4.2). Catalysed by CTP synthase: BUE77_01540.
Step 4: CTP <=> CDP. ATP + CDP <=> ADP + CTP (R00570, EC 2.7.4.6). Catalysed by nucleoside-diphosphate kinase: BUE77_07605.

Coenzyme A biosynthesis, pantothenate => CoA (module M00120, complete in this genome)
Step 1: Pantothenate => D-4'-Phosphopantothenate. ATP + Pantothenate <=> ADP + D-4'-Phosphopantothenate (R03018, EC 2.7.1.33). Catalysed by type I pantothenate kinase: BUE77_07560.
Step 2: D-4'-Phosphopantothenate => (R)-4'-Phosphopantothenoyl-L-cysteine. CTP + D-4'-Phosphopantothenate + L-Cysteine <=> CMP + Diphosphate + (R)-4'-Phosphopantothenoyl-L-cysteine (R04231, EC 6.3.2.5). Catalysed by phosphopantothenoylcysteine decarboxylase / phosphopantothenate---cysteine ligase: BUE77_04525.
Step 3: (R)-4'-Phosphopantothenoyl-L-cysteine => Pantetheine 4'-phosphate. (R)-4'-Phosphopantothenoyl-L-cysteine <=> Pantetheine 4'-phosphate + CO2 (R03269, EC 4.1.1.36). Catalysed by phosphopantothenoylcysteine decarboxylase / phosphopantothenate---cysteine ligase: BUE77_04525.
Step 4: Pantetheine 4'-phosphate => Dephospho-CoA. ATP + Pantetheine 4'-phosphate <=> Diphosphate + Dephospho-CoA (R03035, EC 2.7.7.3). Catalysed by pantetheine-phosphate adenylyltransferase: BUE77_05715.
Step 5: Dephospho-CoA => CoA. ATP + Dephospho-CoA <=> ADP + CoA (R00130, EC 2.7.1.24). Catalysed by dephospho-CoA kinase: BUE77_06455.

Adenine ribonucleotide biosynthesis, IMP => ADP,ATP (module M00049, complete in this genome)
Step 1: IMP => N6-(1,2-Dicarboxyethyl)-AMP. GTP + IMP + L-Aspartate <=> GDP + Orthophosphate + N6-(1,2-Dicarboxyethyl)-AMP (R01135, EC 6.3.4.4). Catalysed by adenylosuccinate synthase: BUE77_01090.
Step 2: N6-(1,2-Dicarboxyethyl)-AMP => AMP. N6-(1,2-Dicarboxyethyl)-AMP <=> Fumarate + AMP (R01083, EC 4.3.2.2). Catalysed by adenylosuccinate lyase: BUE77_01095.
Step 3: AMP => ADP. ATP + AMP <=> 2 ADP (R00127, EC 2.7.4.3). Catalysed by adenylate kinase: BUE77_01975.
Step 4: ADP => ATP. ATP + NDP <=> ADP + Nucleoside triphosphate (R00331, EC 2.7.4.6). Catalysed by nucleoside-diphosphate kinase: BUE77_07605.

C1-unit interconversion, prokaryotes (module M00140, complete in this genome)
Step 1: Tetrahydrofolate => 5,10-Methylenetetrahydrofolate. 5,10-Methylenetetrahydrofolate + Glycine + H2O <=> Tetrahydrofolate + L-Serine (R00945, EC 2.1.2.1). Catalysed by glycine hydroxymethyltransferase: glyA (BUE77_02465).
Step 2: 5,10-Methylenetetrahydrofolate <=> 5,10-Methenyltetrahydrofolate. 5,10-Methylenetetrahydrofolate + NADP+ <=> 5,10-Methenyltetrahydrofolate + NADPH (R01220, EC 1.5.1.5). Catalysed by methylenetetrahydrofolate dehydrogenase (NADP+) / methenyltetrahydrofolate cyclohydrolase: BUE77_03605.
Step 3: 5,10-Methenyltetrahydrofolate <=> 10-Formyltetrahydrofolate. 5,10-Methenyltetrahydrofolate + H2O <=> 10-Formyltetrahydrofolate + H+ (R01655, EC 3.5.4.9). Catalysed by methylenetetrahydrofolate dehydrogenase (NADP+) / methenyltetrahydrofolate cyclohydrolase: BUE77_03605.
Step 4: 10-Formyltetrahydrofolate => Tetrahydrofolate. Tetrahydrofolate + Formate + ATP <=> ADP + Orthophosphate + 10-Formyltetrahydrofolate (R00943, EC 6.3.4.3). Catalysed by formate--tetrahydrofolate ligase: BUE77_05025.

Riboflavin biosynthesis, plants and bacteria, GTP => riboflavin/FMN/FAD (module M00125, partly present)
Step 1: GTP => 2,5-Diamino-6-(5-phospho-D-ribosylamino)pyrimidin-4(3H)-one. GTP + 4 H2O <=> Formate + 2,5-Diamino-6-(5-phospho-D-ribosylamino)pyrimidin-4(3H)-one + 2 Orthophosphate (R00425, EC 3.5.4.25). Catalysed by 3,4-dihydroxy 2-butanone 4-phosphate synthase / GTP cyclohydrolase II: BUE77_00605.
Step 2: 2,5-Diamino-6-(5-phospho-D-ribosylamino)pyrimidin-4(3H)-one => 5-Amino-6-(5'-phosphoribosylamino)uracil. 2,5-Diamino-6-(5-phospho-D-ribosylamino)pyrimidin-4(3H)-one + H2O <=> 5-Amino-6-(5'-phosphoribosylamino)uracil + Ammonia (R03459, EC 3.5.4.26). Catalysed by diaminohydroxyphosphoribosylaminopyrimidine deaminase / 5-amino-6-(5-phosphoribosylamino)uracil reductase: BUE77_00595.
Step 3: 5-Amino-6-(5'-phosphoribosylamino)uracil => 5-Amino-6-(5'-phospho-D-ribitylamino)uracil. 5-Amino-6-(5'-phospho-D-ribitylamino)uracil + NADP+ <=> 5-Amino-6-(5'-phosphoribosylamino)uracil + NADPH + H+ (R03458, EC 1.1.1.193). Catalysed by diaminohydroxyphosphoribosylaminopyrimidine deaminase / 5-amino-6-(5-phosphoribosylamino)uracil reductase: BUE77_00595.
Step 4: 5-Amino-6-(5'-phospho-D-ribitylamino)uracil => 5-Amino-6-(1-D-ribitylamino)uracil. Reaction R07280. No gene is listed for this step.
Step 5: New starting compound: D-Ribulose 5-phosphate => L-3,4-Dihydroxybutan-2-one 4-phosphate. D-Ribulose 5-phosphate <=> L-3,4-Dihydroxybutan-2-one 4-phosphate + Formate (R07281, EC 4.1.99.12). Catalysed by 3,4-dihydroxy 2-butanone 4-phosphate synthase / GTP cyclohydrolase II: BUE77_00605.
Step 6: 5-Amino-6-(1-D-ribitylamino)uracil + L-3,4-Dihydroxybutan-2-one 4-phosphate => 6,7-Dimethyl-8-(D-ribityl)lumazine. 5-Amino-6-(1-D-ribitylamino)uracil + L-3,4-Dihydroxybutan-2-one 4-phosphate <=> 6,7-Dimethyl-8-(D-ribityl)lumazine + 2 H2O + Orthophosphate (R04457, EC 2.5.1.78). Catalysed by 6,7-dimethyl-8-ribityllumazine synthase: BUE77_00610.
Step 7: 6,7-Dimethyl-8-(D-ribityl)lumazine => Riboflavin. 2 6,7-Dimethyl-8-(D-ribityl)lumazine <=> Riboflavin + 5-Amino-6-(1-D-ribitylamino)uracil (R00066, EC 2.5.1.9). Catalysed by riboflavin synthase: BUE77_00600.
Step 8: Riboflavin => FMN. ATP + Riboflavin <=> ADP + FMN (R00549, EC 2.7.1.26). Catalysed by riboflavin kinase / FMN adenylyltransferase: BUE77_03940.
Step 9: FMN => FAD. ATP + FMN <=> Diphosphate + FAD (R00161, EC 2.7.7.2). Catalysed by riboflavin kinase / FMN adenylyltransferase: BUE77_03940.

Further reactions
* L-Glutamate => L-Glutamyl-tRNA(Glu). tRNA(Glu) + L-Glutamate + ATP <=> L-Glutamyl-tRNA(Glu) + Diphosphate + AMP (R05578, EC 6.1.1.24). Catalysed by nondiscriminating glutamyl-tRNA synthetase: BUE77_02120.
* 3-Ketoglutaryl-[acp] methyl ester => 3-Hydroxyglutaryl-[acp] methyl ester. 3-Ketoglutaryl-[acp] methyl ester + NADPH + H+ <=> 3-Hydroxyglutaryl-[acp] methyl ester + NADP+ (R10116, EC 1.1.1.100). Catalysed by 3-oxoacyl-[acyl-carrier protein] reductase: BUE77_03140.
* 3-Ketopimeloyl-[acp] methyl ester => 3-Hydroxypimeloyl-[acp] methyl ester. 3-Ketopimeloyl-[acp] methyl ester + NADPH + H+ <=> 3-Hydroxypimeloyl-[acp] methyl ester + NADP+ (R10120, EC 1.1.1.100). Catalysed by 3-oxoacyl-[acyl-carrier protein] reductase: BUE77_03140.
* Adenylyl-[sulfur-carrier protein] => Thiocarboxy-[sulfur-carrier protein]. [Enzyme]-S-sulfanylcysteine + Adenylyl-[sulfur-carrier protein] + Reduced acceptor <=> AMP + Thiocarboxy-[sulfur-carrier protein] + [Enzyme]-cysteine + Acceptor (R07461, EC 2.8.1.4). Catalysed by tRNA uracil 4-sulfurtransferase: BUE77_05950.
* 4-Amino-2-methyl-5-(phosphooxymethyl)pyrimidine => 4-Amino-5-hydroxymethyl-2-methylpyrimidine diphosphate. ATP + 4-Amino-2-methyl-5-(phosphooxymethyl)pyrimidine <=> ADP + 4-Amino-5-hydroxymethyl-2-methylpyrimidine diphosphate (R04509, EC 2.7.4.7). Catalysed by hydroxymethylpyrimidine/phosphomethylpyrimidine kinase: BUE77_01105.
* 1,4-Dihydroxy-2-naphthoate + all-trans-Polyprenyl diphosphate => Demethylmenaquinol. all-trans-Polyprenyl diphosphate + 1,4-Dihydroxy-2-naphthoate <=> Demethylmenaquinol + Diphosphate + CO2 (R10757, EC 2.5.1.74). Catalysed by 1,4-dihydroxy-2-naphthoate polyprenyltransferase: BUE77_02565.
* Nicotinate D-ribonucleotide => Deamino-NAD+. ATP + Nicotinate D-ribonucleotide <=> Diphosphate + Deamino-NAD+ (R03005, EC 2.7.7.18). Catalysed by nicotinate-nucleotide adenylyltransferase: nadD (BUE77_06395).
* Deamino-NAD+ => NAD+. ATP + Deamino-NAD+ + Ammonia <=> AMP + Diphosphate + NAD+ (R00189, EC 6.3.1.5). Catalysed by NAD+ synthase: BUE77_07260.
* D-Fructose 6-phosphate => D-Mannose 6-phosphate. D-Mannose 6-phosphate <=> D-Fructose 6-phosphate (R00772, EC 5.3.1.8). Catalysed by mannose-6-phosphate isomerase: BUE77_06195.
* Dihydropteroate => Dihydrofolate. ATP + Dihydropteroate + L-Glutamate <=> ADP + Orthophosphate + Dihydrofolate (R02237, EC 6.3.2.12, 6.3.2.17). Catalysed by dihydrofolate synthase / folylpolyglutamate synthase: BUE77_05935.
* Dihydrofolate <=> Tetrahydrofolate. Tetrahydrofolate + NAD+ <=> Dihydrofolate + NADH + H+ (R00936, EC 1.5.1.3). Catalysed by dihydrofolate reductase: BUE77_04120.
* Dihydrofolate <=> Tetrahydrofolate. Tetrahydrofolate + NADP+ <=> Dihydrofolate + NADPH + H+ (R00939, EC 1.5.1.3). Catalysed by dihydrofolate reductase: BUE77_04120.
* D-Glucose 1-phosphate => UDP-glucose. UTP + D-Glucose 1-phosphate <=> Diphosphate + UDP-glucose (R00289, EC 2.7.7.9). Catalysed by UTP--glucose-1-phosphate uridylyltransferase: BUE77_02935.
* Thiamine => Thiamin diphosphate. ATP + Thiamine <=> AMP + Thiamin diphosphate (R00619, EC 2.7.6.2). Catalysed by thiamine pyrophosphokinase: BUE77_03685.
* L-Glutamine => Carbamoyl phosphate. 2 ATP + L-Glutamine + HCO3- + H2O <=> 2 ADP + Orthophosphate + L-Glutamate + Carbamoyl phosphate (R00575, EC 6.3.5.5). Catalysed by carbamoyl-phosphate synthase large subunit: BUE77_05005; carbamoyl-phosphate synthase small subunit: BUE77_05010.
* NAD+ => NADP+. ATP + NAD+ <=> ADP + NADP+ (R00104, EC 2.7.1.23). Catalysed by NAD+ kinase: BUE77_03075.
* Dihydrofolate <=> Folate. Dihydrofolate + NAD+ <=> Folate + NADH + H+ (R02235, EC 1.5.1.3). Catalysed by dihydrofolate reductase: BUE77_04120.
* Folate => Tetrahydrofolate. Tetrahydrofolate + 2 NAD+ <=> Folate + 2 NADH + 2 H+ (R00937, EC 1.5.1.3). Catalysed by dihydrofolate reductase: BUE77_04120.
* Tetrahydrofolate <=> THF-L-glutamate. ATP + Tetrahydrofolate + L-Glutamate <=> ADP + Orthophosphate + THF-L-glutamate (R00942, EC 6.3.2.17). Catalysed by dihydrofolate synthase / folylpolyglutamate synthase: BUE77_05935.
* Folate => Tetrahydrofolate. Tetrahydrofolate + 2 NADP+ <=> Folate + 2 NADPH + 2 H+ (R00940, EC 1.5.1.3). Catalysed by dihydrofolate reductase: BUE77_04120.
* Dihydrofolate <=> Folate. Dihydrofolate + NADP+ <=> Folate + NADPH + H+ (R02236, EC 1.5.1.3). Catalysed by dihydrofolate reductase: BUE77_04120.
* 4-Amino-5-hydroxymethyl-2-methylpyrimidine => 4-Amino-2-methyl-5-(phosphooxymethyl)pyrimidine. ATP + 4-Amino-5-hydroxymethyl-2-methylpyrimidine <=> ADP + 4-Amino-2-methyl-5-(phosphooxymethyl)pyrimidine (R03471, EC 2.7.1.49). Catalysed by hydroxymethylpyrimidine/phosphomethylpyrimidine kinase: BUE77_01105.
* L-Methionine => S-Adenosyl-L-methionine. Orthophosphate + Diphosphate + S-Adenosyl-L-methionine <=> ATP + L-Methionine + H2O (R00177, EC 2.5.1.6). Catalysed by S-adenosylmethionine synthetase: BUE77_02530.
* Nicotinate => Nicotinate D-ribonucleotide. Nicotinate D-ribonucleotide + Diphosphate + ADP + Orthophosphate <=> Nicotinate + 5-Phospho-alpha-D-ribose 1-diphosphate + ATP + H2O + H+ (R01724, EC 6.3.4.21). Catalysed by nicotinate phosphoribosyltransferase: BUE77_07265.
* L-Cysteine => [Enzyme]-S-sulfanylcysteine. [Enzyme]-cysteine + L-Cysteine <=> [Enzyme]-S-sulfanylcysteine + L-Alanine (R07460, EC 2.8.1.7). Catalysed by cysteine desulfurase: BUE77_05800, BUE77_05955.
* 7,8-Dihydrobiopterin => Tetrahydrobiopterin. Tetrahydrobiopterin + NADP+ <=> 7,8-Dihydrobiopterin + NADPH + H+ (R11765, EC 1.5.1.3). Catalysed by dihydrofolate reductase: BUE77_04120.
* THF-polyglutamate <=> THF-polyglutamate. ATP + THF-polyglutamate(n) + L-Glutamate <=> ADP + Orthophosphate + THF-polyglutamate(n+1) (R04241, EC 6.3.2.17). Catalysed by dihydrofolate synthase / folylpolyglutamate synthase: BUE77_05935.

Modules complete in this genome
* Adenine ribonucleotide biosynthesis, IMP => ADP,ATP (M00049)
* Pyrimidine ribonucleotide biosynthesis, UMP => UDP/UTP,CDP/CTP (M00052)
* C1-unit interconversion, prokaryotes (M00140)
* Coenzyme A biosynthesis, pantothenate => CoA (M00120)
